Pathway: C5-Branched dibasic acid metabolism - Escherichia coli O55:H7 CB9615 (EPEC)
KEGG pathway eok00660
Organism: Escherichia coli O55:H7 CB9615 (EPEC) (Prokaryotes > Bacteria > Enterobacteria > Escherichia)
Projected from a reference pathway through KEGG orthologs, so not all of it need apply to this organism.
Class: Metabolism > Carbohydrate metabolism

[Isoleucine biosynthesis, pyruvate => 2-oxobutanoate (module M00535, partly present)]
(1) Pyruvate => (R)-2-Methylmalate. Reaction R07399. No gene is listed for this step.
(2) (R)-2-Methylmalate <=> 2-Methylmaleate. (R)-2-Methylmalate <=> 2-Methylmaleate + H2O (R03896, EC 4.2.1.35). Catalysed by 3-isopropylmalate/(R)-2-methylmalate dehydratase large subunit: leuC (G2583_0076); 3-isopropylmalate/(R)-2-methylmalate dehydratase small subunit: leuD (G2583_0075).
(3) 2-Methylmaleate <=> D-erythro-3-Methylmalate. 2-Methylmaleate + H2O <=> D-erythro-3-Methylmalate (R03898, EC 4.2.1.35). Catalysed by 3-isopropylmalate/(R)-2-methylmalate dehydratase large subunit: leuC; 3-isopropylmalate/(R)-2-methylmalate dehydratase small subunit: leuD.
(4) D-erythro-3-Methylmalate <=> 2-Oxobutanoate. 2-Oxobutanoate + CO2 + NADH + H+ <=> D-erythro-3-Methylmalate + NAD+ (R00994, EC 1.1.1.85). Catalysed by 3-isopropylmalate dehydrogenase: leuB (G2583_0077).

[Further reactions]
  Pyruvate => (S)-2-Acetolactate. (S)-2-Acetolactate + CO2 <=> 2 Pyruvate (R00226, EC 2.2.1.6). Catalysed by acetolactate synthase I/II/III large subunit: ilvI (G2583_0081), ilvB (G2583_4465), ilvG (G2583_4562); acetolactate synthase I/III small subunit: ilvH (G2583_0082), ilvN (G2583_4464); acetolactate synthase II small subunit: ilvM (G2583_4563).
  L-threo-3-Methylaspartate <=> L-Glutamate (R00262, EC 5.4.99.1). Catalysed by methylaspartate mutase sigma subunit: mamA (G2583_0895); methylaspartate mutase epsilon subunit: mutE (G2583_0893).
  Itaconate <=> Itaconyl-CoA. ATP + Itaconate + CoA <=> ADP + Orthophosphate + Itaconyl-CoA (R02404, EC 6.2.1.5). Catalysed by succinyl-CoA synthetase alpha subunit: sucD (G2583_0884); succinyl-CoA synthetase beta subunit: sucC (G2583_0883).
  L-threo-3-Methylaspartate => Mesaconate. L-threo-3-Methylaspartate <=> Mesaconate + Ammonia (R03696, EC 4.3.1.2). Catalysed by methylaspartate ammonia-lyase: G2583_0892.

[Compounds on the reference map, across all species]
Pyruvate; Acetyl-CoA; L-Glutamate; 2-Oxoglutarate; Acetate; Glyoxylate; Propanoyl-CoA; 2-Oxobutanoate; cis-Aconitate; Itaconate; Itaconyl-CoA; 4-Methylene-L-glutamate; (R)-Acetoin; (3S)-Citramalyl-CoA; 4-Methylene-L-glutamine; Mesaconate; 2-Methylmaleate; trans-Aconitate; (R)-2-Methylmalate; (S)-2-Methylmalate; 2-Hydroxyglutarate; Propanoyl phosphate; L-threo-3-Methylaspartate; (S)-2-Acetolactate; L-erythro-3-Methylmalyl-CoA; 2-Methylfumaryl-CoA; L-threo-3-Methylmalate; Methyloxaloacetate; D-threo-3-Methylmalate; D-erythro-3-Methylmalate; Parapyruvate; 4-Hydroxy-4-methylglutamate; 4-Methylene-2-oxoglutarate; 4-Methyl-L-glutamate; 2-Hydroxyparaconate

[Related pathways]
  Glycolysis / Gluconeogenesis; Citrate cycle (TCA cycle); Alanine, aspartate and glutamate metabolism; Valine, leucine and isoleucine biosynthesis; Pyruvate metabolism; Propanoate metabolism; Nicotinate and nicotinamide metabolism
